miBC2022_Adlercreutzia_aquisgranensis_DSM108611-draft (thh32/MiMiC2): sucrose biosynthesis III
Organism: an organism or community that the file does not name
4 reactions.

1. D-glucose-6-phosphate aldose-ketose-isomerase (rxn00558_c0), EC 5.3.1.9
   D-glucose-6-phosphate <=> D-fructose-6-phosphate  (cytosol)
   KEGG R00771; MetaNetX MNXR106678

2. beta-D-Glucose 6-phosphate ketol-isomerase (rxn02380_c0), EC 5.3.1.9
   beta-D-Glucose 6-phosphate <=> D-fructose-6-phosphate  (cytosol)

3. alpha-D-Glucose 6-phosphate ketol-isomerase (rxn01977_c0), EC 5.3.1.9
   D-glucose-6-phosphate <=> beta-D-Glucose 6-phosphate  (cytosol)

4. alpha-D-Glucose 6-phosphate ketol-isomerase (rxn15364_c0), EC 5.3.1.9
   6-O-phosphonato-alpha-D-glucopyranose <=> 6-O-phosphonato-beta-D-fructofuranose  (cytosol)